D-Glutamine and D-glutamate metabolism in Lactiplantibacillus plantarum
Subsystem of Lactobacillus plantarum strain CGMCC 8198 (Tjmoutinho/Lactobacillus), a genome-scale metabolic model of Lactiplantibacillus plantarum. It holds 3 reactions and 3 genes.
The model file names no subsystems; reactions are grouped by the subsystem or pathway that their identifiers have in BiGG, VMH, KEGG or MetaCyc, so a group may be only a fragment of its pathway.

1. glutamate racemase, EC 5.1.1.3
   L-Glutamate <-> D-Glutamate  (cytosol)
   Genes: 1590_._308_._peg_._1806 or 1590_._308_._peg_._1731

2. UDP-N-acetylmuramoyl-L-alanine:D-glutamate ligase(ADP-forming), EC 6.3.2.9
   ATP + D-Glutamate + UDP-N-acetylmuramoyl-L-alanine -> ADP + Phosphate + H+ + UDP-N-acetylmuramoyl-L-alanyl-D-glutamate  (cytosol)
   Genes: 1590_._308_._peg_._1741

3. UDP-N-acetylmuramate:L-alanine ligase (ADP-forming), EC 6.3.2.8
   ATP + L-Alanine + UDP-MurNAc -> ADP + Phosphate + H+ + UDP-N-acetylmuramoyl-L-alanine  (cytosol)

Genes: 1590_._308_._peg_._1741, 1590_._308_._peg_._1806, 1590_._308_._peg_._1731